AGORA2 Bacteroides acidifaciens JCM 10556: Urea cycle
Organism: Bacteroides acidifaciens JCM 10556
3 reactions and 2 genes.

1. Acetylornithine deacetylase, reversible, EC 3.5.1.14, 3.5.1.16
   N(2)-acetyl-L-ornithine + H2O <-> Acetate + Ornithine  (cytosol)
   Genes: Bacteroides_acidifaciens_JCM_10556__.RAST.CDS.5129
   MetaNetX MNXR30607

2. N-acetyl-g-glutamyl-phosphate reductase, EC 1.2.1.38
   2-acetamido-5-oxopentanoate + NADP+ + phosphate <-> N-acetyl-L-gamma-glutamyl phosphate(3-) + H+ + NADPH  (cytosol)
   Genes: Bacteroides_acidifaciens_JCM_10556__.RAST.CDS.2102
   MetaNetX MNXR571

3. L-Glutamate 5-Semialdehyde Dehydratase (Spontaneous)
   L-Glutamate 5-semialdehyde -> 1-Pyrroline-5-carboxylate + H2O + H+  (cytosol)
   Rhea 28237; KEGG R03314; MetaNetX MNXR99897

Genes: Bacteroides_acidifaciens_JCM_10556__.RAST.CDS.5129, Bacteroides_acidifaciens_JCM_10556__.RAST.CDS.2102